Pathway: Glycolysis / Gluconeogenesis - Borreliella burgdorferi JD1
KEGG pathway bbj00010
Organism: Borreliella burgdorferi JD1 (Prokaryotes > Bacteria > Spirochaetota > Borreliella)
Genes are placed on KEGG's reference pathway by orthology. The organism may not use every step.
Only part of this genome's gene assignments is listed here.
Class: Metabolism > Carbohydrate metabolism

Glycolysis, core module involving three-carbon compounds (module M00002, complete in this genome):
Step 1: Glycerone phosphate <=> D-Glyceraldehyde 3-phosphate. D-Glyceraldehyde 3-phosphate <=> Glycerone phosphate (R01015, EC 5.3.1.1). Catalysed by triosephosphate isomerase (TIM): tpiA (BbuJD1_0055).
Step 2: D-Glyceraldehyde 3-phosphate <=> 3-Phospho-D-glyceroyl phosphate. D-Glyceraldehyde 3-phosphate + Orthophosphate + NAD+ <=> 3-Phospho-D-glyceroyl phosphate + NADH + H+ (R01061, EC 1.2.1.12). Catalysed by glyceraldehyde 3-phosphate dehydrogenase (phosphorylating): gap (BbuJD1_0057).
Step 3: 3-Phospho-D-glyceroyl phosphate <=> 3-Phospho-D-glycerate. ATP + 3-Phospho-D-glycerate <=> ADP + 3-Phospho-D-glyceroyl phosphate (R01512, EC 2.7.2.3). Catalysed by phosphoglycerate kinase: pgk (BbuJD1_0056).
Step 4: 3-Phospho-D-glycerate <=> 2-Phospho-D-glycerate. 2-Phospho-D-glycerate <=> 3-Phospho-D-glycerate (R01518, EC 5.4.2.11). Catalysed by 2,3-bisphosphoglycerate-dependent phosphoglycerate mutase: BbuJD1_0658.
Step 5: 2-Phospho-D-glycerate <=> Phosphoenolpyruvate. 2-Phospho-D-glycerate <=> Phosphoenolpyruvate + H2O (R00658, EC 4.2.1.11). Catalysed by enolase 1/2/3: eno (BbuJD1_0337).
Step 6: Phosphoenolpyruvate => Pyruvate. ATP + Pyruvate <=> ADP + Phosphoenolpyruvate (R00200, EC 2.7.1.40). Catalysed by pyruvate kinase: pyk (BbuJD1_0348).

Glycolysis (Embden-Meyerhof pathway), glucose => pyruvate (module M00001, partly present):
Step 1: alpha-D-Glucose => alpha-D-Glucose 6-phosphate. Reaction R01786 or R02189 or R09085.
Step 2: alpha-D-Glucose 6-phosphate <=> D-Fructose 6-phosphate (R13199, EC 5.3.1.9). Catalysed by glucose-6-phosphate isomerase: pgi (BbuJD1_0730).
Step 3: D-Fructose 6-phosphate => D-Fructose 1,6-bisphosphate. ATP + D-Fructose 6-phosphate <=> ADP + D-Fructose 1,6-bisphosphate (R00756, EC 2.7.1.11). Catalysed by 6-phosphofructokinase 1: BbuJD1_0727.
Step 4: D-Fructose 1,6-bisphosphate <=> Glycerone phosphate + D-Glyceraldehyde 3-phosphate (R01068, EC 4.1.2.13). Catalysed by fructose-bisphosphate aldolase, class II: fbaA (BbuJD1_0445).
Step 5: Glycerone phosphate <=> D-Glyceraldehyde 3-phosphate. Reaction R01015 (tpiA), as in step 1 of module M00002.
Step 6: D-Glyceraldehyde 3-phosphate <=> 3-Phospho-D-glyceroyl phosphate. Reaction R01061 (gap), as in step 2 of module M00002.
Step 7: 3-Phospho-D-glyceroyl phosphate <=> 3-Phospho-D-glycerate. Reaction R01512 (pgk), as in step 3 of module M00002.
Step 8: 3-Phospho-D-glycerate <=> 2-Phospho-D-glycerate. Reaction R01518 (BbuJD1_0658), as in step 4 of module M00002.
Step 9: 2-Phospho-D-glycerate <=> Phosphoenolpyruvate. Reaction R00658 (eno), as in step 5 of module M00002.
Step 10: Phosphoenolpyruvate => Pyruvate. Reaction R00200 (pyk), as in step 6 of module M00002.

Further reactions:
* alpha-D-Glucose 6-phosphate <=> beta-D-Glucose 6-phosphate (R02739, EC 5.3.1.9). Catalysed by glucose-6-phosphate isomerase: pgi.
* alpha-D-Glucose 6-phosphate <=> beta-D-Fructose 6-phosphate (R02740, EC 5.3.1.9). Catalysed by glucose-6-phosphate isomerase: pgi.
* D-Fructose 6-phosphate <=> D-Fructose 1,6-bisphosphate. Diphosphate + D-Fructose 6-phosphate <=> Orthophosphate + D-Fructose 1,6-bisphosphate (R00764, EC 2.7.1.90). Catalysed by diphosphate-dependent phosphofructokinase: BbuJD1_0020.
* (S)-Lactate <=> Pyruvate. (S)-Lactate + NAD+ <=> Pyruvate + NADH + H+ (R00703, EC 1.1.1.27). Catalysed by L-lactate dehydrogenase: BbuJD1_0087.
* D-Glucose => alpha-D-Glucose 6-phosphate. Protein N(pi)-phospho-L-histidine + D-Glucose <=> Protein histidine + alpha-D-Glucose 6-phosphate (R02738, EC 2.7.1.199). Catalysed by maltose/glucose PTS system EIICB component: BbuJD1_0645.

Modules complete in this genome:
* Glycolysis, core module involving three-carbon compounds (M00002)
